Organism: Escherichia coli K-12 MG1655
Source: ECMDB

Pathway: phospholipid biosynthesis CDP-DG(10:0/15:0) IV------------delete (PW001824)